One subsystem of Path2Models BMID000000141987, a genome-scale metabolic model of Acinetobacter calcoaceticus (strain PHEA-2): 9 reactions and 16 genes.
The model assigns no subsystems; reactions are grouped by the KEGG pathway of their KEGG reaction, so a group may be only a fragment of its pathway. Arrows are two-way because the pipeline did not curate directions.

1. UDP-glucose:NAD+ 6-oxidoreductase, EC 1.1.1.22
   H2O + UDP-D-glucose(2-) + 2 NAD(+) <=> 3 H(+) + 2 NADH(2-) + UDP-alpha-D-glucuronate(3-)  (intracellular)
   Genes: udg [BDGL_002985] or MetaCyc_GH86_3025_MONOMER or MetaCyc_GH86_3039_MONOMER

2. L-Gulono-1,4-lactone lactonohydrolase, EC 3.1.1.17, 3.1.1.25
   H2O + L-gulono-1,4-lactone <=> H(+) + L-gulonate  (intracellular)
   Genes: drp35 [BDGL_001218] or MetaCyc_GH86_1230_MONOMER

3. D-glucarate hydro-lyase, EC 4.2.1.40
   H2O + 2-dehydro-3-deoxy-D-glucarate(2-) <=> D-glucarate  (intracellular)
   Genes: gudD [BDGL_000380]

4. D-Glucarate hydro-lyase, EC 4.2.1.40
   H2O + 5-dehydro-4-deoxy-D-glucarate(2-) <=> D-glucarate  (intracellular)
   Genes: gudD [BDGL_000380] or MetaCyc_GH86_389_MONOMER

5. 5-Dehydro-4-deoxy-D-glucarate tartronate-semialdehyde-lyase, EC 4.1.2.20
   pyruvate + 2-hydroxy-3-oxopropanoate <=> 5-dehydro-4-deoxy-D-glucarate(2-)  (intracellular)

6. galactarate hydro-lyase (5-dehydro-4-deoxy-D-glucarate-forming), EC 4.2.1.42
   H2O + 5-dehydro-4-deoxy-D-glucarate(2-) <=> D-galactarate  (intracellular)
   Genes: garD [BDGL_000378] or MetaCyc_GH86_387_MONOMER

7. 5-Dehydro-4-deoxy-D-glucarate hydro-lyase (decarboxylating), EC 4.2.1.41
   H(+) + 5-dehydro-4-deoxy-D-glucarate(2-) <=> CO(2) + H2O + 2,5-dioxopentanoate  (intracellular)
   Genes: BDGL_000381 or MetaCyc_GH86_390_MONOMER

8. 2,5-dioxopentanoate:NADP+ 5-oxidoreductase, EC 1.2.1.-, 1.2.1.26, 1.2.1.3
   H2O + NADP(+) + 2,5-dioxopentanoate <=> 2 H(+) + 2-oxoglutarate + NADPH  (intracellular)
   Genes: MetaCyc_GH86_391_MONOMER or MetaCyc_GH86_689_MONOMER or MetaCyc_GH86_1271_MONOMER or MetaCyc_GH86_1328_MONOMER

9. L-ribulose-5-phosphate 4-epimerase, EC 5.1.3.4
   D-xylulose 5-phosphate(2-) <=> L-ribulose 5-phosphate(2-)  (intracellular)
   Genes: MetaCyc_GH86_2939_MONOMER

Subsystem: Ascorbate and aldarate metabolism